One subsystem of 273121.8 (emmamglass/PATHGENN), a genome-scale metabolic model of Wolinella succinogenes DSM 1740: 8 reactions and 7 genes.
The model file names no subsystems; reactions are grouped by the subsystem or pathway that their identifiers have in BiGG, VMH, KEGG or MetaCyc, so a group may be only a fragment of its pathway.
Gene identifiers with a prefix, such as wsu:WS1353, appear to be sequence matches in KEGG and can belong to other species.

1. Cytosol Aminopeptidase, EC 3.4.11.1, 3.4.11.2, 3.4.11.23
   R-S-Cysteinylglycine + H2O <-> Glycine + R-S-Alanine  (cytosol)
   Genes: wsu:WS1353 or wsu:WS1509

2. L-cysteinylglycine dipeptidase, EC 3.4.11.1, 3.4.11.2, 3.4.11.23
   Cys-Gly + H2O <-> L-Cysteine + Glycine  (cytosol)
   Genes: wsu:WS1353 or wsu:WS1509

3. Isocitrate Dehydrogenase (Nadp+), EC 1.1.1.42
   NADP + Isocitrate -> NADPH + CO2 + 2-Oxoglutarate  (cytosol)
   Genes: wsu:WS1454 or cag:Cagg_1050

4. S-adenosylmethioninamine:cadaverine 3-aminopropyltransferase, EC 2.5.1.16
   Cadaverine + S-Adenosylmethioninamine <-> Aminopropylcadaverine + H+ + 5-Methylthioadenosine  (cytosol)
   Genes: wsu:WS2148

5. Glutathione Reductase (Nadph), EC 1.6.4.2, 1.8.1.7
   Oxidized glutathione + NADPH + H+ <-> NADP + 2 GSH  (cytosol)
   Genes: mzh:Mzhil_1631

6. gamma-L-Glutamyl-L-cysteinyl-glycine:spermidine ligase (ADP-forming), EC 6.3.1.8, 6.3.1.9
   ATP + GSH + Spermidine -> Glutathionylspermidine + ADP + Phosphate + H+  (cytosol)
   Genes: mmw:Mmwyl1_0216

7. gamma-L-Glutamyl-L-cysteinyl-glycine:spermidine amidase, EC 3.5.1.-, 3.5.1.78
   H2O + Glutathionylspermidine <-> GSH + Spermidine  (cytosol)
   Genes: mmw:Mmwyl1_0216

8. Glutathione Gamma-Glutamylaminopeptidase, EC 2.3.2.2, 3.4.19.13
   H2O + GSH <-> Cys-Gly + L-Glutamate  (cytosol)

Genes: wsu:WS1353, wsu:WS1509, wsu:WS1454, cag:Cagg_1050, wsu:WS2148, mzh:Mzhil_1631, mmw:Mmwyl1_0216

Subsystem: Glutathione metabolism